Aminosugar metabolism in Bifidobacterium pseudocatenulatum DSM 20438
Subsystem of AGORA 1.03 Bifidobacterium pseudocatenulatum DSM 20438, a genome-scale metabolic model of Bifidobacterium pseudocatenulatum DSM 20438. It holds 9 reactions and 10 genes.

1. N-Acetylglucosamine-6-Phosphate Deacetylase, EC 3.5.1.25
   N-acetyl-D-glucosamine 6-phosphate(2-) + H2O -> acetate + D-Glucosamine 6-phosphate  (cytosol)
   Genes: 547043.6.peg.1723

2. Glucosamine-6-Phosphate Deaminase, EC 3.5.99.6
   D-Glucosamine 6-phosphate + H2O -> D-Fructose 6-phosphate + Ammonium  (cytosol)
   Genes: 547043.6.peg.1724

3. Glutamine-Fructose-6-Phosphate Transaminase, EC 2.6.1.16
   D-Fructose 6-phosphate + L-glutamine -> D-Glucosamine 6-phosphate + L-glutamate(1-)  (cytosol)
   Genes: 547043.6.peg.115

4. Hexosaminidase, EC 3.2.1.52
   N,N-diacetylchitobiose + H2O <-> 2 N-acetyl-D-glucosamine  (cytosol)
   Genes: 547043.6.peg.1001

5. N-Acetylglucosamine 2-Epimerase, EC 5.1.3.8
   N-acetyl-D-glucosamine <-> N-acetyl-D-mannosamine  (cytosol)
   Genes: 547043.6.peg.631

6. UDP-N-Acetylglucosamine Diphosphorylase, EC 2.7.7.23
   N-Acetyl-D-glucosamine 1-phosphate + H+ + UTP -> Diphosphate + UDP-N-acetyl-alpha-D-glucosamine(2-)  (cytosol)
   Genes: 547043.6.peg.1169

7. UDP-N-Acetylglucosamine 4-Epimerase, EC 5.1.3.2, 5.1.3.7
   UDP-N-acetyl-alpha-D-glucosamine(2-) <-> UDP-N-acetyl-D-galactosamine(2-)  (cytosol)
   Genes: 547043.6.peg.207 and 547043.6.peg.209

8. UDP-N-acetylglucosamine 1-carboxyvinyltransferase (EC 2.5.1.7)
   Phosphoenolpyruvate + UDP-N-acetyl-alpha-D-glucosamine(2-) <-> phosphate + UDP-N-acetyl-3-O-(1-carboxyvinyl)-D-glucosamine  (cytosol)
   Genes: 547043.6.peg.439

9. UDPgalactopyranose mutase, EC 5.4.99.9
   UDP-D-galactose(2-) -> UDP-D-galacto-1,4-furanose  (cytosol)
   Genes: 547043.6.peg.466